A KEGG organism pathway
Organism: Bacillus thuringiensis serovar finitimus YBT-020 (Prokaryotes > Bacteria > Bacilli > Bacillus)
Genes are placed on KEGG's reference pathway by orthology. The organism may not use every step.

Reactions
* di-trans,poly-cis-Undecaprenyl diphosphate => di-trans,poly-cis-Undecaprenyl phosphate. di-trans,poly-cis-Undecaprenyl diphosphate + H2O <=> di-trans,poly-cis-Undecaprenyl phosphate + Orthophosphate (R05627, EC 3.6.1.27). Catalysed by undecaprenyl-diphosphatase: YBT020_03680, YBT020_07570, YBT020_13545; undecaprenyl-diphosphatase: YBT020_13285, YBT020_13645.
* D-Alanine + (DAG)1 (Glc)2 (GlcNAc)1 (Gro)2 (*)1 (P)2 => (Ala)1 (DAG)1 (Glc)2 (GlcNAc)1 (Gro)2 (*)1 (P)2. ATP + D-Alanine + G13185 <=> AMP + Diphosphate + G13186 (R12812, EC 6.1.1.13). Catalysed by D-alanine--poly(phosphoribitol) ligase subunit 1: YBT020_07500; membrane protein involved in D-alanine export: YBT020_07495; D-alanine transfer protein: YBT020_07485, YBT020_09340, YBT020_14240; D-alanine--poly(phosphoribitol) ligase subunit 2: YBT020_07490, YBT020_09335, YBT020_28639, YBT020_29361.
* D-Alanine + (DAG)1 (Gal)2 (Glc)1 (Gro)2 (*)1 (P)2 => (Ala)1 (DAG)1 (Gal)2 (Glc)1 (Gro)2 (*)1 (P)2. ATP + D-Alanine + G13192 <=> AMP + Diphosphate + G13193 (R12904, EC 6.1.1.13). Catalysed by D-alanine--poly(phosphoribitol) ligase subunit 1: YBT020_07500; membrane protein involved in D-alanine export: YBT020_07495; D-alanine transfer protein: YBT020_07485, YBT020_09340, YBT020_14240; D-alanine--poly(phosphoribitol) ligase subunit 2: YBT020_07490, YBT020_09335, YBT020_28639, YBT020_29361.
* UDP-N-acetyl-D-glucosamine + di-trans,poly-cis-Undecaprenyl phosphate => N-Acetyl-alpha-D-glucosaminyl-diphospho-ditrans,octacis-undecaprenol. UDP-N-acetyl-D-glucosamine + di-trans,poly-cis-Undecaprenyl phosphate <=> N-Acetyl-alpha-D-glucosaminyl-diphospho-ditrans,octacis-undecaprenol + UMP (R12859, EC 2.7.8.33). Catalysed by UDP-GlcNAc:undecaprenyl-phosphate/decaprenyl-phosphate GlcNAc-1-phosphate transferase: YBT020_25925.
* N-Acetyl-alpha-D-glucosaminyl-diphospho-ditrans,octacis-undecaprenol + UDP-N-acetyl-D-mannosamine => N-Acetyl-beta-D-mannosaminyl-(1->4)-N-acetyl-alpha-D-glucosaminyl-diphospho-ditrans,octacis-undecaprenol. UDP-N-acetyl-D-mannosamine + N-Acetyl-alpha-D-glucosaminyl-diphospho-ditrans,octacis-undecaprenol <=> N-Acetyl-beta-D-mannosaminyl-(1->4)-N-acetyl-alpha-D-glucosaminyl-diphospho-ditrans,octacis-undecaprenol + UDP (R06129, EC 2.4.1.187). Catalysed by N-acetylglucosaminyldiphosphoundecaprenol N-acetyl-beta-D-mannosaminyltransferase: YBT020_14345, YBT020_27025.
* D-Alanine + alpha-Glycosylated WTA => (Ala)1 (Glc)1 (GlcNAc)1 (Gro)2 (ManNAc)1 (*)1 (P)2 (PP-Und)1. ATP + D-Alanine + alpha-Glycosylated WTA <=> AMP + Diphosphate + G13180 (R12863, EC 6.1.1.13). Catalysed by D-alanine--poly(phosphoribitol) ligase subunit 1: YBT020_07500; membrane protein involved in D-alanine export: YBT020_07495; D-alanine transfer protein: YBT020_07485, YBT020_09340, YBT020_14240; D-alanine--poly(phosphoribitol) ligase subunit 2: YBT020_07490, YBT020_09335, YBT020_28639, YBT020_29361.
* D-Alanine + beta-Glycosylated WTA => (Ala)1 (Glc)1 (GlcNAc)1 (Gro)1 (ManNAc)1 (Rib-ol)2 (*)1 (P)3 (PP-Und)1. ATP + D-Alanine + beta-Glycosylated WTA <=> AMP + Diphosphate + G13171 (R12867, EC 6.1.1.13). Catalysed by D-alanine--poly(phosphoribitol) ligase subunit 1: YBT020_07500; membrane protein involved in D-alanine export: YBT020_07495; D-alanine transfer protein: YBT020_07485, YBT020_09340, YBT020_14240; D-alanine--poly(phosphoribitol) ligase subunit 2: YBT020_07490, YBT020_09335, YBT020_28639, YBT020_29361.
* D-Alanine + alpha-O-GlcNAcylated WTA => (Ala)1 (GlcNAc)2 (Gro)2 (ManNAc)1 (Rib-ol)1 (*)1 (P)3 (PP-Und)1. ATP + D-Alanine + alpha-O-GlcNAcylated WTA <=> AMP + Diphosphate + G13175 (R12871, EC 6.1.1.13). Catalysed by D-alanine--poly(phosphoribitol) ligase subunit 1: YBT020_07500; membrane protein involved in D-alanine export: YBT020_07495; D-alanine transfer protein: YBT020_07485, YBT020_09340, YBT020_14240; D-alanine--poly(phosphoribitol) ligase subunit 2: YBT020_07490, YBT020_09335, YBT020_28639, YBT020_29361.
* D-Alanine + beta-O-GlcNAcylated WTA => (Ala)1 (GlcNAc)2 (Gro)2 (ManNAc)1 (Rib-ol)1 (*)1 (P)3 (PP-Und)1. ATP + D-Alanine + beta-O-GlcNAcylated WTA <=> AMP + Diphosphate + G13177 (R12873, EC 6.1.1.13). Catalysed by D-alanine--poly(phosphoribitol) ligase subunit 1: YBT020_07500; membrane protein involved in D-alanine export: YBT020_07495; D-alanine transfer protein: YBT020_07485, YBT020_09340, YBT020_14240; D-alanine--poly(phosphoribitol) ligase subunit 2: YBT020_07490, YBT020_09335, YBT020_28639, YBT020_29361.
* D-Alanine + (GlcNAc)2 (Gro)2 (ManNAc)1 (Rib-ol)1 (*)1 (P)3 (PP-Und)1 => (Ala)1 (GlcNAc)2 (Gro)2 (ManNAc)1 (Rib-ol)1 (*)1 (P)3 (PP-Und)1. ATP + D-Alanine + G13178 <=> AMP + Diphosphate + G13179 (R12875, EC 6.1.1.13). Catalysed by D-alanine--poly(phosphoribitol) ligase subunit 1: YBT020_07500; membrane protein involved in D-alanine export: YBT020_07495; D-alanine transfer protein: YBT020_07485, YBT020_09340, YBT020_14240; D-alanine--poly(phosphoribitol) ligase subunit 2: YBT020_07490, YBT020_09335, YBT020_28639, YBT020_29361.
* UDP-N-acetyl-alpha-D-glucosamine => UDP-2-acetamido-4-dehydro-2,6-dideoxyglucose. UDP-N-acetyl-alpha-D-glucosamine <=> UDP-2-acetamido-4-dehydro-2,6-dideoxyglucose + H2O (R10266, EC 4.2.1.135). Catalysed by UDP-N-acetylglucosamine 4,6-dehydratase: YBT020_26290.
* UDP-2-acetamido-4-dehydro-2,6-dideoxyglucose => UDP-AATGal. UDP-2-acetamido-4-dehydro-2,6-dideoxyglucose + L-Glutamate <=> UDP-AATGal + 2-Oxoglutarate (R12906, EC 2.6.1.-). Catalysed by UDP-4-amino-4,6-dideoxy-N-acetyl-beta-L-altrosamine / UDP-2-acetamido-4-dehydro-2,6-dideoxyglucose transaminase: YBT020_26285.
* UDP-D-glucose + 1,2-Diacyl-sn-glycerol => beta-Glc-DAG. UDP-D-glucose + 1,2-Diacyl-sn-glycerol <=> UDP + beta-Glc-DAG (R12898, EC 2.4.1.315). Catalysed by processive 1,2-diacylglycerol beta-glucosyltransferase: YBT020_02795.
* UDP-D-glucose + beta-Glc-DAG => Glc2-DAG. UDP-D-glucose + beta-Glc-DAG <=> UDP + Glc2-DAG (R12899, EC 2.4.1.315). Catalysed by processive 1,2-diacylglycerol beta-glucosyltransferase: YBT020_02795.
* Phosphatidylglycerol + Glc2-DAG => GroP-Glc2DAG. Phosphatidylglycerol + Glc2-DAG <=> 1,2-Diacyl-sn-glycerol + GroP-Glc2DAG (R12900, EC 2.7.8.20). Catalysed by lipoteichoic acid synthase: YBT020_07735, YBT020_14695, YBT020_18445, YBT020_26075.
* Phosphatidylglycerol + GroP-Glc2DAG => Polyglycerolphosphate lipoteichoic acid. n Phosphatidylglycerol + GroP-Glc2DAG <=> n 1,2-Diacyl-sn-glycerol + Polyglycerolphosphate lipoteichoic acid (R12901). Catalysed by lipoteichoic acid synthase: YBT020_07735, YBT020_14695, YBT020_18445, YBT020_26075.
* Phosphatidylglycerol + GroP-Gal-Glc-DAG => Polyglycerolphosphate lipoteichoic acid. n Phosphatidylglycerol + GroP-Gal-Glc-DAG <=> n 1,2-Diacyl-sn-glycerol + Polyglycerolphosphate lipoteichoic acid (R12813). Catalysed by lipoteichoic acid synthase: YBT020_07735, YBT020_14695, YBT020_18445, YBT020_26075.

Other genes on the map
* YBT020_03295: LytR family transcriptional regulator [K01005; EC 2.7.8.-]
* YBT020_04210: transcription antiterminator, LytR family protein [K01005; EC 2.7.8.-]
* YBT020_10270: transcription antiterminator, LytR family protein [K01005; EC 2.7.8.-]
* YBT020_17575: transcription antiterminator, LytR family protein [K01005; EC 2.7.8.-]
* YBT020_25910: transcriptional regulator, LytR family protein [K01005; EC 2.7.8.-]
* YBT020_26245: membrane-bound transcriptional regulator LytR [K01005; EC 2.7.8.-]

This pathway is Teichoic acid biosynthesis - Bacillus thuringiensis serovar finitimus YBT-020.
KEGG pathway btf00552
Class: Metabolism > Glycan biosynthesis and metabolism
